A KEGG organism pathway
Organism: Chryseobacterium sp. (Prokaryotes > Bacteria > Bacteroidota > Chryseobacterium)
Derived from the reference map by orthology, which does not show that the pathway is active here.
Only part of this genome's gene assignments is listed here.

## Reactions
  Hydrogen sulfide => L-Cysteine. O-Acetyl-L-serine + Hydrogen sulfide <=> L-Cysteine + Acetate (R00897, EC 2.5.1.47). Catalysed by cysteine synthase: cysK (F7R58_05245).

Name of this pathway: Sulfur cycle - Chryseobacterium sp.
KEGG pathway chra01320
Class: Pathway map

## Modules complete in this genome
  Cysteine biosynthesis, serine => cysteine (M00021)
